Phosphatidylethanolamine Biosynthesis PE(22:5(4Z,7Z,10Z,13Z,19Z)-O(16,17)/22:0) (SMP0127585, PW129204)

Organism: Homo sapiens
Category: Metabolite Pathway / Metabolic

Summary:
Phosphatidylethanolamines (PE) are a class of phospholipids that incorporate a phosphoric acid headgroup into a diacylglycerol backbone. They are the second most abundant phospholipid in eukaryotic cell membranes, and contrary to phosphatidylcholine, it is concentrated with phosphatidylserine in the cell membrane's inner leaflet. In Homo sapiens, there exist two phosphatidylethanolamine biosynthesis pathways. In the visualization, all enzymes that are dark green in colour are membrane-localized. The first pathway synthesizes phosphatidylethanolamine from ethanolamine via the Kennedy pathway. First, the cytosol-localized enzyme choline/ethanolamine kinase catalyzes the conversion of choline into phosphocholine. Second, choline-phosphate cytidylyltransferase, localized to the endoplasmic reticulum membrane, catalyzes the conversion of phosphocholine to CDP-choline. Last, choline/ethanolaminephosphotransferase catalyzes phosphatidylcholine biosynthesis from CDP-choline. It requires either magnesium or manganese ions as cofactors. Phosphatidylethanolamine is also synthesized from phosphatidylserine at the mitochondrial inner membrane by phosphatidylserine decarboxylase. Phosphatidylserine, itself, is synthesized using a base-exchange reaction with phosphatidylcholine. This reaction is catalyzed by phosphatidylserine synthase which is located in the endoplasmic reticulum membrane.

Proteins:
Choline/ethanolamine kinase (CHKB, Q9Y259); Ethanolamine-phosphate cytidylyltransferase (PCYT2, Q99447); PhosphatidylSerine SYnthase; Choline/EthanolaminePhosphoTransferase

Genes in the diagram:
CHKA, PTDSS1, PISD, CEPT1

Metabolites:
Adenosine diphosphate; Adenosine triphosphate; Carbon dioxide; CDP-ethanolamine; Choline; Cytidine monophosphate; Cytidine triphosphate; Ethanolamine; Hydrogen Ion; L-Serine; O-Phosphoethanolamine; Phosphatidylcholine; Pyrophosphate

Reactions among these elements:
1. Ethanolamine + Adenosine triphosphate => O-Phosphoethanolamine + Adenosine diphosphate + Hydrogen Ion; catalyst: Choline/ethanolamine kinase (CHKA)
2. Cytidine triphosphate + O-Phosphoethanolamine => Pyrophosphate + CDP-ethanolamine; catalyst: Ethanolamine-phosphate cytidylyltransferase (PCYT2)

References:
PMID 22791820, PMID 10893425, PMID 19915674, PMID 1618328, PMID 16554811, PMID 15489334, PMID 9083101, PMID 14702039